Pentose and glucuronate interconversions in Streptococcus agalactiae GB00901
Subsystem of AGORA2 Streptococcus agalactiae GB00901, a genome-scale metabolic model of Streptococcus agalactiae GB00901, version 2.01. It holds 19 reactions and 24 genes.

1. D-Arabinonate hydro-lyase (ABNTHL)
   D-Arabinonate <-> 2-Dehydro-3-deoxy-D-xylonate + H2O  (cytosol)
   Genes: WP_001270881.1

2. L-arabinitol:NADP oxidoreductase (ABTOXy), EC 1.1.1.21
   L-arabinitol + NADP+ <-> L-arabinose + H+ + NADPH  (cytosol)
   Genes: SAG0353_RS115910
   MetaNetX MNXR757

3. L-arabinose isomerase (ARAI), EC 5.3.1.4
   L-arabinose <-> L-Ribulose  (cytosol)
   Genes: SAG0353_RS121515 or WP_001294268.1 or SAG0353_RS121345
   MetaNetX MNXR5440

4. 2-deoxy-D-gluconate 3-dehydrogenase (DOGDH)
   2-Deoxy-D-gluconate + NAD+ <-> 3-Dehydro-2-deoxy-D-gluconate + H+ + NADH  (cytosol)
   Genes: SAG0353_RS120505

5. D-Gluconate:NAD+ 5-oxidoreductase (GLCNOR)
   D-gluconate + NAD+ <-> 5-Dehydro-D-gluconate + H+ + NADH  (cytosol)
   Genes: dhuD [WP_000139173.1]

6. D-Galactono-1,4-lactone hydroxyacylhydrolase (GLHAH)
   gamma-D-Galactonolactone + H2O <-> D-Galactonate + H+  (cytosol)
   Genes: WP_000240202.1

7. ATP:D-galacturonate 1-phosphotransferase (GLRNTPT)
   ATP + D-Galacturonate <-> ADP + D-Galacturonate 1-phosphate  (cytosol)
   Genes: udk [WP_001227823.1]

8. glucuronate isomerase (D-glucuronate) (GUI1), EC 5.3.1.12
   D-glucuronate <-> D-Fructuronate  (cytosol)
   Genes: SAG0353_RS118045 or uxaC [WP_000143795.1]
   MetaNetX MNXR2849

9. Mannonate oxidoreductase (MANAO), EC 1.1.1.57
   D-Mannonate + NAD+ <-> D-Fructuronate + H+ + NADH  (cytosol)
   Genes: SAG0353_RS118035
   MetaNetX MNXR3421

10. glucuronate isomerase (D-galacturonate) (GUI2), EC 5.3.1.12
   D-Galacturonate <-> D-Tagaturonate  (cytosol)
   Genes: uxaC [WP_000143795.1] or SAG0353_RS118045
   MetaNetX MNXR84894

11. D-mannonate hydrolyase (MNNH), EC 4.2.1.8
   D-Mannonate -> 2-Dehydro-3-deoxy-D-gluconate + H2O  (cytosol)
   Genes: SAG0353_RS118040 or QOR44_RS03345 [WP_000426046.1]
   MetaNetX MNXR3617

12. 2-dehydro-3-deoxygluconokinase (DDGLK), EC 2.7.1.178, 2.7.1.45
   2-Dehydro-3-deoxy-D-gluconate + ATP -> 2-Dehydro-3-deoxy-D-gluconate 6-phosphate + ADP + H+  (cytosol)
   Genes: (SAG0353_RS120495 or SAG0353_RS118065) or SAG0353_RS117375

13. 2-deoxy-D-gluconate 3-dehydrogenase (DGC3D2)
   2-Dehydro-3-deoxy-D-gluconate + NAD+ <-> 2,5-Diketo-3-deoxy-D-gluconate + H+ + NADH  (cytosol)
   Genes: SAG0353_RS120505

14. L-ribulose-5-phosphate 3-epimerase (RB5PE), EC 5.1.3.22, 5.-.-.-
   L-Ribulose 5-phosphate <-> L-Xylulose 5-phosphate  (cytosol)
   Genes: 1154944.3.262_38.peg
   MetaNetX MNXR5347

15. L-ribulose-phosphate 4-epimerase (RBP4E), EC 5.1.3.4
   L-Ribulose 5-phosphate <-> D-xylulose 5-phosphate(2-)  (cytosol)
   Genes: SAG0353_RS120705 or WP_001129979.1
   MetaNetX MNXR4588

16. Rhamnulose-1-phosphate aldolase (xylulose-1-phosphate) (RMPA2), EC 4.1.2.19
   L-Xylulose 1-phosphate -> Dihydroxyacetone phosphate + glycolaldehyde  (cytosol)
   Genes: SAG0353_RS120760
   MetaNetX MNXR55400

17. UDP galactose:undecaprenyl-phosphate galactose phosphotransferase (UCPGPT)
   Undecaprenyl phosphate + UDP-D-galactose(2-) <-> alpha-D-Galactosyl-diphosphoundecaprenol + UMP  (cytosol)
   Genes: SAG0353_RS113600

18. UDP-glucose 4,6-hydro-lyase (UDP-4-dehydro-6-deoxy-D-glucose-forming) (UDPG46HL)
   UDPglucose <-> H2O + UDP-4-dehydro-6-deoxy-D-glucose  (cytosol)
   Genes: QOR44_RS03345 [WP_000426046.1] or SAG0353_RS118040

19. xylose isomerase (XYLI1), EC 5.3.1.5
   aldehydo-D-xylose <-> D-xylulose  (cytosol)
   Genes: QOR44_RS02235 [WP_000148892.1] or SAG0353_RS121845
   MetaNetX MNXR93714

Genes: WP_001270881.1, SAG0353_RS115910, SAG0353_RS121515, WP_001294268.1, SAG0353_RS121345, SAG0353_RS120495, SAG0353_RS118065, SAG0353_RS117375, SAG0353_RS120505, dhuD, WP_000240202.1, udk, SAG0353_RS118045, uxaC, SAG0353_RS118035, SAG0353_RS118040, QOR44_RS03345, 1154944.3.262_38.peg, SAG0353_RS120705, WP_001129979.1, SAG0353_RS120760, SAG0353_RS113600, QOR44_RS02235, SAG0353_RS121845